Achromobacter xylosoxidans JMCD_G1432 (cristalzucsd/Achromobacter_xylosoxidans): Methylglyoxal Metabolism
Organism: Achromobacter xylosoxidans
6 reactions and 8 genes.
The model file names no subsystems; reactions are grouped by the subsystem or pathway that their identifiers have in BiGG, VMH, KEGG or MetaCyc, so a group may be only a fragment of its pathway.

1. Methylglyoxal synthase (MGSA), EC 4.2.3.3
   Dihydroxyacetone phosphate -> Phosphate + Methylglyoxal  (cytoplasm)
   Genes: fig|222.466.peg.3888

2. Lactoylglutathione lyase (LGTHL), EC 4.4.1.5
   Reduced glutathione + Methylglyoxal -> (R)-S-Lactoylglutathione  (cytoplasm)
   Genes: fig|222.466.peg.7348

3. Hydroxyacylglutathione hydrolase (GLYOX), EC 3.1.2.6
   (R)-S-Lactoylglutathione + H2O -> H+ + Reduced glutathione + D-Lactate  (cytoplasm)
   Genes: fig|222.466.peg.84

4. Aldose reductase (methylglyoxal) (ALR2), EC 1.1.1.-
   H+ + Methylglyoxal + NADPH -> NADP+ + Acetol cytosol  (cytoplasm)
   Genes: fig|222.466.peg.2232 or fig|222.466.peg.5852 or fig|222.466.peg.2732

5. D-Lactaldehyde:NAD+ 1-oxidoreductase (LALDO2x), EC 1.1.1.79, 1.1.1.78
   H+ + Methylglyoxal + NADH -> NAD+ + D-Lactaldehyde  (cytoplasm)
   Genes: fig|222.466.peg.3319

6. Aldose reductase (methylglyoxal) (nadh) (ALR2x)
   H+ + Methylglyoxal + NADH -> NAD+ + Acetol cytosol  (cytoplasm)
   Genes: fig|222.466.peg.2481